Model Exported from COBRA Toolbox (hongzhonglu/yeast_GEM_multi_omics_analysis): Transport [c, erm]
Organism: Saccharomyces cerevisiae S288C
72 reactions and 3 genes.

1. laurate transport, cytoplasm-ER membrane (r_3508)
   laurate (s_1065) ⇌ laurate (s_2832)  (cytoplasm)

2. myristate transport, cytoplasm-ER membrane (r_3509)
   myristate (s_1161) ⇌ myristate (s_2835)  (cytoplasm)

3. palmitate transport, cytoplasm-ER membrane (r_3510)
   palmitate (s_1286) ⇌ palmitate (s_2836)  (cytoplasm)

4. palmitoleate transport, cytoplasm-ER membrane (r_3511)
   palmitoleate (s_1293) ⇌ palmitoleate (s_2837)  (cytoplasm)

5. stearate transport, cytoplasm-ER membrane (r_3512)
   stearate (s_1449) ⇌ stearate (s_2838)  (cytoplasm)

6. oleate transport, cytoplasm-ER membrane (r_3513)
   oleate (s_1260) ⇌ oleate (s_2839)  (cytoplasm)

7. malonyl-CoA transport, cytoplasm-ER membrane (r_3514)
   malonyl-CoA (s_1101) ⇌ malonyl-CoA (s_2782)  (cytoplasm)

8. lauroyl-CoA transport, cytoplasm-ER membrane (r_3515)
   lauroyl-CoA (s_1073) ⇌ lauroyl-CoA (s_2781)  (cytoplasm)

9. myristoyl-CoA transport, cytoplasm-ER membrane (r_3516)
   myristoyl-CoA (s_1176) ⇌ myristoyl-CoA (s_2787)  (cytoplasm)

10. palmitoyl-CoA transport, cytoplasm-ER membrane (r_3517)
   palmitoyl-CoA (s_1302) ⇌ palmitoyl-CoA (s_2789)  (cytoplasm)

11. palmitoleoyl-CoA transport, cytoplasm-ER membrane (r_3518)
   palmitoleoyl-CoA(4-) (s_2877) ⇌ palmitoleoyl-CoA(4-) (s_2819)  (cytoplasm)

12. stearoyl-CoA transport, cytoplasm-ER membrane (r_3519)
   stearoyl-CoA (s_1454) ⇌ stearoyl-CoA (s_2791)  (cytoplasm)

13. oleoyl-CoA transport, cytoplasm-ER membrane (r_3520)
   oleoyl-CoA (s_1262) ⇌ oleoyl-CoA (s_2821)  (cytoplasm)

14. icosanoyl-CoA transport, cytoplasm-ER membrane (r_3521)
   icosanoyl-CoA (s_2878) ⇌ icosanoyl-CoA (s_2793)  (cytoplasm)

15. docosanoyl-CoA transport, cytoplasm-ER membrane (r_3522)
   docosanoyl-CoA (s_2880) ⇌ docosanoyl-CoA (s_2795)  (cytoplasm)

16. tetracosanoyl-CoA transport, cytoplasm-ER membrane (r_3523)
   tetracosanoyl-CoA (s_1479) ⇌ tetracosanoyl-CoA (s_2797)  (cytoplasm)

17. hexacosanoyl-CoA transport, cytoplasm-ER membrane (r_3524)
   hexacosanoyl-CoA (s_0816) ⇌ hexacosanoyl-CoA (s_2816)  (cytoplasm)

18. H+ transport, cytoplasm-ER membrane (r_3525)
   H+ (s_0794) ⇌ H+ (s_2783)  (cytoplasm)

19. H2O transport, cytoplasm-ER membrane (r_3526)
   H2O (s_0803) ⇌ H2O (s_2808)  (cytoplasm)
   Genes: AQY2 or AQY1

20. CO2 transport, cytoplasm-ER membrane (r_3527)
   carbon dioxide (s_0456) ⇌ carbon dioxide (s_2784)  (cytoplasm)

21. coenzyme A transport, cytoplasm-ER membrane (r_3528)
   coenzyme A (s_0529) ⇌ coenzyme A (s_2785)  (cytoplasm)

22. NADPH transport, cytoplasm-ER membrane (r_3529)
   NADPH (s_1212) ⇌ NADPH (s_2799)  (cytoplasm)

23. NADP(+) transport, cytoplasm-ER membrane (r_3530)
   NADP(+) (s_1207) ⇌ NADP(+) (s_2800)  (cytoplasm)

24. O2 transport, cytoplasm-ER membrane (r_3531)
   oxygen (s_1275) ⇌ oxygen (s_2817)  (cytoplasm)

25. NADH transport, cytoplasm-ER membrane (r_3532)
   NADH (s_1203) ⇌ NADH (s_2818)  (cytoplasm)

26. NAD transport, cytoplasm-ER membrane (r_3533)
   NAD (s_1198) ⇌ NAD (s_2820)  (cytoplasm)

27. glycerol 3-phosphate transport, cytoplasm-ER membrane (r_3534)
   glycerol 3-phosphate (s_0767) ⇌ glycerol 3-phosphate (s_2934)  (cytoplasm)

28. dihydroxyacetone phosphate transport, cytoplasm-ER membrane (r_3535)
   dihydroxyacetone phosphate (s_0629) ⇌ dihydroxyacetone phosphate (s_2939)  (cytoplasm)

29. diphosphate transport, cytoplasm-ER membrane (r_3536)
   diphosphate (s_0633) ⇌ diphosphate (s_2834)  (cytoplasm)

30. phosphate transport, cytoplasm-ER membrane (r_3537)
   phosphate (s_1322) ⇌ phosphate (s_2966)  (cytoplasm)

31. CTP transport, cytoplasm-ER membrane (r_3538)
   CTP (s_0539) ⇌ CTP (s_3083)  (cytoplasm)

32. CDP transport, cytoplasm-ER membrane (r_3539)
   CDP (s_0467) ⇌ CDP (s_3215)  (cytoplasm)

33. CMP transport, cytoplasm-ER membrane (r_3540)
   CMP (s_0526) ⇌ CMP (s_3108)  (cytoplasm)

34. CDP-ethanolamine transport, cytoplasm-ER membrane (r_3541)
   CDP-ethanolamine (s_0474) ⇌ CDP-ethanolamine (s_3216)  (cytoplasm)

35. CDP-choline transport, cytoplasm-ER membrane (r_3542)
   CDP-choline (s_0469) ⇌ CDP-choline (s_3217)  (cytoplasm)

36. ATP transport, cytoplasm-ER membrane (r_3543)
   ATP (s_0434) ⇌ ATP (s_2831)  (cytoplasm)

37. AMP transport, cytoplasm-ER membrane (r_3544)
   AMP (s_0423) ⇌ AMP (s_2833)  (cytoplasm)

38. L-serine transport, cytoplasm-ER membrane (r_3545)
   L-serine (s_1039) ⇌ L-serine (s_3107)  (cytoplasm)
   Genes: GAP1

39. myo-inositol transport, cytoplasm-ER membrane (r_3546)
   myo-inositol (s_1153) ⇌ myo-inositol (s_3117)  (cytoplasm)

40. S-adenosyl-L-methionine transport, cytoplasm-ER membrane (r_3547)
   S-adenosyl-L-methionine (s_1416) ⇌ S-adenosyl-L-methionine (s_3182)  (cytoplasm)

41. S-adenosyl-L-homocysteine transport, cytoplasm-ER membrane (r_3548)
   S-adenosyl-L-homocysteine (s_1413) ⇌ S-adenosyl-L-homocysteine (s_3183)  (cytoplasm)

42. episterol transport, cytoplasm-ER membrane (r_3549)
   episterol (s_0657) ⇌ episterol (s_3432)  (cytoplasm)

43. fecosterol transport, cytoplasm-ER membrane (r_3550)
   fecosterol (s_0700) ⇌ fecosterol (s_3435)  (cytoplasm)

44. lanosterol transport, cytoplasm-ER membrane (r_3551)
   lanosterol (s_1059) ⇌ lanosterol (s_3438)  (cytoplasm)

45. ergosterol transport, cytoplasm-ER membrane (r_3552)
   ergosterol (s_0666) ⇌ ergosterol (s_3441)  (cytoplasm)

46. zymosterol transport, cytoplasm-ER membrane (r_3553)
   zymosterol (s_1569) ⇌ zymosterol (s_3444)  (cytoplasm)

47. diglyceride (1-16:0, 2-16:1) transport, cytoplasm-ER membrane (r_3554)
   diglyceride (1-16:0, 2-16:1) (s_3497) ⇌ diglyceride (1-16:0, 2-16:1) (s_2967)  (cytoplasm)

48. diglyceride (1-16:1, 2-16:1) transport, cytoplasm-ER membrane (r_3555)
   diglyceride (1-16:1, 2-16:1) (s_3500) ⇌ diglyceride (1-16:1, 2-16:1) (s_2969)  (cytoplasm)

49. diglyceride (1-18:0, 2-16:1) transport, cytoplasm-ER membrane (r_3556)
   diglyceride (1-18:0, 2-16:1) (s_3502) ⇌ diglyceride (1-18:0, 2-16:1) (s_2971)  (cytoplasm)

50. diglyceride (1-18:1, 2-16:1) transport, cytoplasm-ER membrane (r_3557)
   diglyceride (1-18:1, 2-16:1) (s_3504) ⇌ diglyceride (1-18:1, 2-16:1) (s_2973)  (cytoplasm)

51. diglyceride (1-16:0, 2-18:1) transport, cytoplasm-ER membrane (r_3558)
   diglyceride (1-16:0, 2-18:1) (s_3506) ⇌ diglyceride (1-16:0, 2-18:1) (s_2968)  (cytoplasm)

52. diglyceride (1-16:1, 2-18:1) transport, cytoplasm-ER membrane (r_3559)
   diglyceride (1-16:1, 2-18:1) (s_3508) ⇌ diglyceride (1-16:1, 2-18:1) (s_2970)  (cytoplasm)

53. diglyceride (1-18:0, 2-18:1) transport, cytoplasm-ER membrane (r_3560)
   diglyceride (1-18:0, 2-18:1) (s_3510) ⇌ diglyceride (1-18:0, 2-18:1) (s_2972)  (cytoplasm)

54. diglyceride (1-18:1, 2-18:1) transport, cytoplasm-ER membrane (r_3561)
   diglyceride (1-18:1, 2-18:1) (s_3512) ⇌ diglyceride (1-18:1, 2-18:1) (s_2974)  (cytoplasm)

55. 1-phosphatidyl-1D-myo-inositol (1-16:0, 2-16:1) transport, cytoplasm-ER membrane (r_3562)
   1-phosphatidyl-1D-myo-inositol (1-16:0, 2-16:1) (s_3545) ⇌ 1-phosphatidyl-1D-myo-inositol (1-16:0, 2-16:1) (s_3118)  (cytoplasm)

56. 1-phosphatidyl-1D-myo-inositol (1-16:1, 2-16:1) transport, cytoplasm-ER membrane (r_3563)
   1-phosphatidyl-1D-myo-inositol (1-16:1, 2-16:1) (s_3547) ⇌ 1-phosphatidyl-1D-myo-inositol (1-16:1, 2-16:1) (s_3119)  (cytoplasm)

57. 1-phosphatidyl-1D-myo-inositol (1-18:0, 2-16:1) transport, cytoplasm-ER membrane (r_3564)
   1-phosphatidyl-1D-myo-inositol (1-18:0, 2-16:1) (s_3549) ⇌ 1-phosphatidyl-1D-myo-inositol (1-18:0, 2-16:1) (s_3120)  (cytoplasm)

58. 1-phosphatidyl-1D-myo-inositol (1-18:1, 2-16:1) transport, cytoplasm-ER membrane (r_3565)
   1-phosphatidyl-1D-myo-inositol (1-18:1, 2-16:1) (s_3551) ⇌ 1-phosphatidyl-1D-myo-inositol (1-18:1, 2-16:1) (s_3121)  (cytoplasm)

59. 1-phosphatidyl-1D-myo-inositol (1-16:0, 2-18:1) transport, cytoplasm-ER membrane (r_3566)
   1-phosphatidyl-1D-myo-inositol (1-16:0, 2-18:1) (s_3553) ⇌ 1-phosphatidyl-1D-myo-inositol (1-16:0, 2-18:1) (s_3122)  (cytoplasm)

60. 1-phosphatidyl-1D-myo-inositol (1-16:1, 2-18:1) transport, cytoplasm-ER membrane (r_3567)
   1-phosphatidyl-1D-myo-inositol (1-16:1, 2-18:1) (s_3555) ⇌ 1-phosphatidyl-1D-myo-inositol (1-16:1, 2-18:1) (s_3123)  (cytoplasm)

61. 1-phosphatidyl-1D-myo-inositol (1-18:0, 2-18:1) transport, cytoplasm-ER membrane (r_3568)
   1-phosphatidyl-1D-myo-inositol (1-18:0, 2-18:1) (s_3557) ⇌ 1-phosphatidyl-1D-myo-inositol (1-18:0, 2-18:1) (s_3124)  (cytoplasm)

62. 1-phosphatidyl-1D-myo-inositol (1-18:1, 2-18:1) transport, cytoplasm-ER membrane (r_3569)
   1-phosphatidyl-1D-myo-inositol (1-18:1, 2-18:1) (s_3559) ⇌ 1-phosphatidyl-1D-myo-inositol (1-18:1, 2-18:1) (s_3125)  (cytoplasm)

63. sn-glycero-3-phosphocholine transport, ER membrane-cytoplasm (r_3570)
   sn-glycero-3-phosphocholine (s_3447) ⇌ sn-glycero-3-phosphocholine (s_1433)  (cytoplasm)

64. ergosterol ester transport, ER membrane-cytoplasm (r_3973)
   ergosterol ester backbone (s_3709) ⇌ ergosterol ester backbone (s_0672)  (cytoplasm)
   Note: pseudo-reaction part of the SLIMEr formalism (PR #112); units in mg/gDWh

65. phosphatidyl-L-serine transport, ER membrane-cytoplasm (r_3987)
   phosphatidyl-L-serine backbone (s_3710) ⇌ phosphatidyl-L-serine backbone (s_1337)  (cytoplasm)
   Note: pseudo-reaction part of the SLIMEr formalism (PR #112); units in mg/gDWh

66. phosphatidylcholine transport, ER membrane-cytoplasm (r_3996)
   phosphatidylcholine backbone (s_3711) ⇌ phosphatidylcholine backbone (s_1346)  (cytoplasm)
   Note: pseudo-reaction part of the SLIMEr formalism (PR #112); units in mg/gDWh

67. phosphatidylethanolamine transport, ER membrane-cytoplasm (r_4005)
   phosphatidylethanolamine backbone (s_3712) ⇌ phosphatidylethanolamine backbone (s_1351)  (cytoplasm)
   Note: pseudo-reaction part of the SLIMEr formalism (PR #112); units in mg/gDWh

68. triglyceride transport, ER membrane-cytoplasm (r_4038)
   triglyceride backbone (s_3713) ⇌ triglyceride backbone (s_1524)  (cytoplasm)
   Note: pseudo-reaction part of the SLIMEr formalism (PR #112); units in mg/gDWh

69. phosphatidate transport (r_4057)
   phosphatidate backbone (s_3730) → phosphatidate backbone (s_3731)  (cytoplasm)
   Note: pseudo-reaction part of the SLIMEr formalism (PR #112); units in mg/gDWh

70. diglyceride transport (r_4058)
   diglyceride backbone (s_3732) → diglyceride backbone (s_3733)  (cytoplasm)
   Note: pseudo-reaction part of the SLIMEr formalism (PR #112); units in mg/gDWh

71. sn-2-acyl-1-lysophosphatidylinositol transport (r_4059)
   sn-2-acyl-1-lysophosphatidylinositol backbone (s_3734) → sn-2-acyl-1-lysophosphatidylinositol backbone (s_3735)  (cytoplasm)
   Note: pseudo-reaction part of the SLIMEr formalism (PR #112); units in mg/gDWh

72. ATP transport (r_4624)
   ATP (s_0434) + ADP (s_3987) ⇌ ADP (s_0394) + ATP (s_2831)  (cytoplasm)

Genes: AQY2, AQY1, GAP1